One subsystem of FastCoreTest (opencobra/cobratoolbox), a genome-scale metabolic model of Homo sapiens: 13 reactions and 14 genes.

1. alanine-glyoxylate transaminase (irreversible), mitochondrial, EC 2.6.1.44
   L-alanine + glyoxylate -> pyruvate + Glycine  (mitochondrion)
   Genes: (AGXT2) or (ETNPPL)
   Evidence: PMID 15240345, 9038835, 9783918

2. alanine-glyoxylate transaminase (irreversible), (peroxisomal), EC 2.6.1.44
   L-alanine + glyoxylate -> Glycine + pyruvate  (peroxisome)
   Genes: AGXT
   Evidence: PMID 1703535, 9038835, 9783918

3. alanine racemase, EC 5.1.1.1
   L-alanine <-> D-alanine  (cytosol)
   Genes: PLPBP

4. L-asparaginase (mitochondrial), EC 3.5.1.1
   H2O + L-asparagine -> L-aspartate(1-) + Ammonium  (mitochondrion)
   Genes: ASRGL1
   Evidence: PMID 11984834

5. aspartate N-acetyltransferase, mitochondrial, EC 2.3.1.17
   L-aspartate(1-) + Acetyl-CoA -> H+ + CoA + N-acetyl-L-aspartate(2-)  (mitochondrion)
   Evidence: PMID 11279290

6. aspartate transaminase, EC 2.6.1.1
   2-Oxoglutarate + L-aspartate(1-) <-> L-glutamate(1-) + Oxaloacetate  (mitochondrion)
   Genes: GOT2
   Evidence: PMID 6930651

7. D-aspartate oxidase, peroxisomal, EC 1.4.3.1
   O2 + H2O + D-aspartate(1-) -> Hydrogen peroxide + Ammonium + Oxaloacetate  (peroxisome)
   Genes: (DDO) or (DDO)
   Evidence: PMID 12209855, 9820813

8. N-Acetyl-L-aspartate amidohydrolase, EC 3.5.1.15
   H2O + N-acetyl-L-aspartate(2-) -> L-aspartate(1-) + acetate  (cytosol)
   Genes: (ASPA) or (ACY3)
   Evidence: PMID 8252036

9. argininosuccinate synthase, EC 6.3.4.5
   ATP + L-aspartate(1-) + L-citrulline -> H+ + AMP + Diphosphate + N(omega)-(L-Arginino)succinate  (cytosol)
   Genes: (ASS1) or (ASS1)

10. argininosuccinate lyase, EC 4.3.2.1
   N(omega)-(L-Arginino)succinate <-> Fumarate + L-argininium(1+)  (cytosol)
   Genes: ASL
   Evidence: PMID 11747432, 12408190, 3463959

11. asparagine synthase (glutamine-hydrolysing), EC 6.3.5.4
   H2O + ATP + L-aspartate(1-) + L-glutamine -> H+ + L-glutamate(1-) + AMP + Diphosphate + L-asparagine  (cytosol)
   Genes: (ASNS) or (ASNS) or (ASNS)
   Evidence: PMID 2564390, 2886907

12. L-Asparagine amidohydrolase Alanine and aspartate metabolism / Cyanoamino acid metabolism / Nitrogen metabolism EC:3.5.1.1 EC:3.5.1.38
   H2O + L-asparagine -> Ammonium + L-aspartate(1-)  (cytosol)
   Genes: ASPG
   Evidence: PMID 4311065, 4894450

13. aspartate transaminase, EC 2.6.1.1
   2-Oxoglutarate + L-aspartate(1-) <-> L-glutamate(1-) + Oxaloacetate  (cytosol)
   Genes: GOT1
   Evidence: PMID 2225456, 6930651

Subsystem: Alanine and aspartate metabolism